SRR9275443.asm1 (Gibbons-Lab/2021_microbiome_course_data): Alanine, aspartate and glutamate metabolism
Organism: an organism or community that the file does not name
3 reactions and 2 genes.
The model file names no subsystems; reactions are grouped by the subsystem or pathway that their identifiers have in BiGG, VMH, KEGG or MetaCyc, so a group may be only a fragment of its pathway.

1. 3-Aminopropanoate 2-oxoglutarate aminotransferase (3A2OA)
   2-Oxoglutarate + Beta-Alanine ⇌ L-Glutamate + Malonate semialdehyde  (cytosol)
   Genes: k141_36_19

2. MSADC
   H+ + Malonate semialdehyde ⇌ Acetaldehyde + CO2  (cytosol)

3. Aspartate 4-decarboxylase (ASP4DC), EC 4.1.1.12
   L-Aspartate + H+ → L-Alanine + CO2  (cytosol)
   Genes: k141_43_14

Genes: k141_36_19, k141_43_14